One subsystem of AGORA2 Escherichia coli 2866750, a genome-scale metabolic model of Escherichia coli 2866750, version 2.01: 3 reactions and 2 genes.

- 3-Hydroxy-OPC4-CoA + NAD+ <=> 3-Oxo-OPC4-CoA + H+ + NADH in the cytosol. 3-Hydroxy-OPC4-CoA :NAD+ Oxidoreductase, encoded by EC2866750_RS12515 or EC2866750_RS22005.
- 3-Hydroxy-OPC6-CoA + NAD+ <=> 3-Oxo-OPC6-CoA + H+ + NADH in the cytosol. 3-Hydroxy-OPC6-CoA:NAD+ Oxidoreductase, encoded by EC2866750_RS22005 or EC2866750_RS12515.
- 3-Hydroxy-OPC8-CoA + NAD+ <=> 3-Oxo-OPC8-CoA + H+ + NADH in the cytosol. 3-Hydroxy-OPC8-CoA:NAD+ Oxidoreductase, encoded by EC2866750_RS22005 or EC2866750_RS12515.

Genes: EC2866750_RS12515, EC2866750_RS22005

Subsystem: Fatty acid biosynthesis